Organism: Bos taurus
Category: Metabolic

Summary:
A triglyceride (TG, triacylglycerol, TAG, or triacylglyceride) is an ester derived from glycerol and three fatty acids. Triglycerides are the main constituents of body fat in humans and other animals, as well as vegetable fat. They are also present in the blood to enable the bidirectional transference of adipose fat and blood glucose from the liver, and are a major component of human skin oils (Wikipedia). De novo biosynthesis of triglycerides is also known as the phosphatidic acid pathway, and it is mainly associated with the liver and adipose tissue. All membrane-localized enzymes are coloured dark green in the image. First, dihydroxyacetone phosphate (or glycerone phosphate) from glycolysis is used by the cytosolic enzyme glycerol-3-phosphate dehydrogenase [NAD(+)] to synthesize sn-glycerol 3-phosphate. Second, the mitochondrial outer membrane enzyme glycerol-3-phosphate acyltransferase esterifies an acyl-group to the sn-1 position of sn-glycerol 3-phosphate to form 1-acyl-sn-glycerol 3-phosphate (lysophosphatidic acid or LPA). The next three steps are localized to the endoplasmic reticulum membrane. The enzyme 1-acyl-sn-glycerol-3-phosphate acyltransferase converts LPA into phosphatidic acid (1,2-diacyl-sn-glycerol 3-phosphate) by esterifying an acyl-group to the sn-2 position of the glycerol backbone. Next, magnesium-dependent phosphatidate phosphatase catalyzes the conversion of phosphatidic acid into diacylglycerol. Last, the enzyme diacylglycerol O-acyltransferase synthesizes triacylglycerol from diacylglycerol and a fatty acyl-CoA.

Reactions and transport:
1. NADH + Dihydroxyacetone phosphate + Hydrogen Ion => NAD + Glycerol 3-phosphate; catalysed by Glycerol-3-phosphate dehydrogenase [NAD(+)], cytoplasmic (GPD1)
2. Stearoyl-CoA + Glycerol 3-phosphate => Coenzyme A + LPA(18:0/0:0); catalysed by Dihydroxyacetone phosphate acyltransferase (GNPAT)
3. Transport: LPA(18:0/0:0) [Mitochondrial Outer Membrane] => LPA(18:0/0:0) [Endoplasmic Reticulum Membrane]
4. LPA(18:0/0:0) + Eicosadienoyl-CoA => Coenzyme A + PA(18:0/20:2(11Z,14Z)); catalysed by 1-acyl-sn-glycerol-3-phosphate acyltransferase alpha (AGPAT1)
5. Water + PA(18:0/20:2(11Z,14Z)) => Phosphate + DG(18:0/20:2(11Z,14Z)/0:0); catalysed by Lipin 1 (LPIN1)
6. Osbondoyl-CoA + DG(18:0/20:2(11Z,14Z)/0:0) => Coenzyme A + TG(18:0/20:2(11Z,14Z)/22:5(4Z,7Z,10Z,13Z,16Z)); catalysed by Diacylglycerol O-acyltransferase 1 (DGAT1)

Linked pathways:
Glycolysis via Dihydroxyacetone phosphate

Proteins:
Glycerol-3-phosphate dehydrogenase [NAD(+)], cytoplasmic (GPD1, Q5EA88); Dihydroxyacetone phosphate acyltransferase (GNPAT, A4IF87); Lipin 1 (LPIN1, E1BPE8); Diacylglycerol O-acyltransferase 1 (DGAT1, Q8MK44); 1-acyl-sn-glycerol-3-phosphate acyltransferase alpha (AGPAT1, Q95JH2)

Metabolites:
Coenzyme A; DG(18:0/20:2(11Z,14Z)/0:0); Dihydroxyacetone phosphate; Eicosadienoyl-CoA; Glycerol 3-phosphate; Hydrogen Ion; LPA(18:0/0:0); NAD; NADH; Osbondoyl-CoA; PA(18:0/20:2(11Z,14Z)); Phosphate; Stearoyl-CoA; TG(18:0/20:2(11Z,14Z)/22:5(4Z,7Z,10Z,13Z,16Z)); Water

Pathway: De Novo Triacylglycerol Biosynthesis TG(18:0/20:2(11Z,14Z)/22:5(4Z,7Z,10Z,13Z,16Z)) (SMP0074738, PW075754)